Pantothenate and CoA biosynthesis - Nostoc sp. UHCC 0870
KEGG pathway nosc00770
Organism: Nostoc sp. UHCC 0870 (Prokaryotes > Bacteria > Cyanobacteriota > Nostoc)
The steps and any description are KEGG's general ones. This genome's genes are matched to them by orthology.
Only part of this genome's gene assignments is listed here.
Class: Metabolism > Metabolism of cofactors and vitamins

[Reactions]
  3-Methyl-2-oxobutanoic acid => 2-Dehydropantoate. 5,10-Methylenetetrahydrofolate + 3-Methyl-2-oxobutanoic acid + H2O <=> Tetrahydrofolate + 2-Dehydropantoate (R01226, EC 2.1.2.11). Catalysed by 3-methyl-2-oxobutanoate hydroxymethyltransferase: panB (L6494_18050).
  Pantetheine 4'-phosphate <=> Dephospho-CoA. ATP + Pantetheine 4'-phosphate <=> Diphosphate + Dephospho-CoA (R03035, EC 2.7.7.3). Catalysed by pantetheine-phosphate adenylyltransferase: coaD (L6494_14870).
  Pyruvate => (S)-2-Acetolactate. (S)-2-Acetolactate + CO2 <=> 2 Pyruvate (R00226, EC 2.2.1.6). Catalysed by acetolactate synthase I/III small subunit: ilvN (L6494_05265).
  (S)-2-Acetolactate => (R)-2,3-Dihydroxy-3-methylbutanoate. (R)-2,3-Dihydroxy-3-methylbutanoate + NADP+ <=> (S)-2-Acetolactate + NADPH + H+ (R04439, EC 1.1.1.86). Catalysed by ketol-acid reductoisomerase: ilvC (L6494_13655).
  (R)-2,3-Dihydroxy-3-methylbutanoate => 3-Methyl-2-oxobutanoic acid. (R)-2,3-Dihydroxy-3-methylbutanoate <=> 3-Methyl-2-oxobutanoic acid + H2O (R04441, EC 4.2.1.9). Catalysed by dihydroxy-acid dehydratase: ilvD (L6494_11600).

[Modules complete in this genome]
  Coenzyme A biosynthesis, pantothenate => CoA (M00120)
